Transport, Inner Membrane in Mycobacterium rhodesiae JS60
Subsystem of EMBL GEMs Mycobacterium rhodesiae JS60, a genome-scale metabolic model of Mycobacterium rhodesiae JS60. It holds 96 reactions and 41 genes.
The model file names no subsystems; reactions are grouped by the subsystem or pathway that their identifiers have in BiGG, VMH, KEGG or MetaCyc, so a group may be only a fragment of its pathway.

1. 2-Acyl-sn-glycero-3-phosphatidate (n-C14:1) transporter via facilitated diffusion (periplasm) (2AGPA141tipp)
   2-tetradec-7-enoyl-sn-glycerol 3-phosphate [periplasm] => 2-tetradec-7-enoyl-sn-glycerol 3-phosphate [cytosol]

2. 2-Acyl-sn-glycero-3-phosphatidate (n-C16:1) transporter via facilitated diffusion (periplasm) (2AGPA161tipp)
   2-hexadec-9-enoyl-sn-glycerol 3-phosphate [periplasm] => 2-hexadec-9-enoyl-sn-glycerol 3-phosphate [cytosol]

3. 2-Acyl-sn-glycero-3-phosphoethanolamine (n-C12:0) transporter via facilitated diffusion (periplasm) (2AGPE120tipp)
   2-Acyl-sn-glycero-3-phosphoethanolamine (n-C12:0) [periplasm] => 2-Acyl-sn-glycero-3-phosphoethanolamine (n-C12:0) [cytosol]

4. 2-Acyl-sn-glycero-3-phosphoethanolamine (n-C14:0) transporter via facilitated diffusion (periplasm) (2AGPE140tipp)
   2-Acyl-sn-glycero-3-phosphoethanolamine (n-C14:0) [periplasm] => 2-Acyl-sn-glycero-3-phosphoethanolamine (n-C14:0) [cytosol]

5. 2-Acyl-sn-glycero-3-phosphoethanolamine (n-C14:1) transporter via facilitated diffusion (periplasm) (2AGPE141tipp)
   2-Acyl-sn-glycero-3-phosphoethanolamine (n-C14:1) [periplasm] => 2-Acyl-sn-glycero-3-phosphoethanolamine (n-C14:1) [cytosol]

6. 2-Acyl-sn-glycero-3-phosphoethanolamine (n-C16:0) transporter via facilitated diffusion (periplasm) (2AGPE160tipp)
   2-Acyl-sn-glycero-3-phosphoethanolamine (n-C16:0) [periplasm] => 2-Acyl-sn-glycero-3-phosphoethanolamine (n-C16:0) [cytosol]

7. 2-Acyl-sn-glycero-3-phosphoethanolamine (n-C16:1) transporter via facilitated diffusion (periplasm) (2AGPE161tipp)
   2-Acyl-sn-glycero-3-phosphoethanolamine (n-C16:1) [periplasm] => 2-Acyl-sn-glycero-3-phosphoethanolamine (n-C16:1) [cytosol]

8. 2-Acyl-sn-glycero-3-phosphoethanolamine (n-C18:0) transporter via facilitated diffusion (periplasm) (2AGPE180tipp)
   2-Acyl-sn-glycero-3-phosphoethanolamine (n-C18:0) [periplasm] => 2-Acyl-sn-glycero-3-phosphoethanolamine (n-C18:0) [cytosol]

9. 2-Acyl-sn-glycero-3-phosphoethanolamine (n-C18:1) transporter via facilitated diffusion (periplasm) (2AGPE181tipp)
   2-Acyl-sn-glycero-3-phosphoethanolamine (n-C18:1) [periplasm] => 2-Acyl-sn-glycero-3-phosphoethanolamine (n-C18:1) [cytosol]

10. 2-Acyl-sn-glycero-3-phosphoglycerol (n-C12:0) transporter via facilitated diffusion (periplasm) (2AGPG120tipp)
   2-Acyl-sn-glycero-3-phosphoglycerol (n-C12:0) [periplasm] => 2-Acyl-sn-glycero-3-phosphoglycerol (n-C12:0) [cytosol]

11. 2-Acyl-sn-glycero-3-phosphoglycerol (n-C14:0) transporter via facilitated diffusion (periplasm) (2AGPG140tipp)
   2-Acyl-sn-glycero-3-phosphoglycerol (n-C14:0) [periplasm] => 2-Acyl-sn-glycero-3-phosphoglycerol (n-C14:0) [cytosol]

12. 2-Acyl-sn-glycero-3-phosphoglycerol (n-C14:1) transporter via facilitated diffusion (periplasm) (2AGPG141tipp)
   2-Acyl-sn-glycero-3-phosphoglycerol (n-C14:1) [periplasm] => 2-Acyl-sn-glycero-3-phosphoglycerol (n-C14:1) [cytosol]

13. 2-Acyl-sn-glycero-3-phosphoglycerol (n-C16:1) transporter via facilitated diffusion (periplasm) (2AGPG161tipp)
   2-Acyl-sn-glycero-3-phosphoglycerol (n-C16:1) [periplasm] => 2-Acyl-sn-glycero-3-phosphoglycerol (n-C16:1) [cytosol]

14. 2-Acyl-sn-glycero-3-phosphoglycerol (n-C18:0) transporter via facilitated diffusion (periplasm) (2AGPG180tipp)
   2-Acyl-sn-glycero-3-phosphoglycerol (n-C18:0) [periplasm] => 2-Acyl-sn-glycero-3-phosphoglycerol (n-C18:0) [cytosol]

15. 2-Acyl-sn-glycero-3-phosphoglycerol (n-C18:1) transporter via facilitated diffusion (periplasm) (2AGPG181tipp)
   2-Acyl-sn-glycero-3-phosphoglycerol (n-C18:1) [periplasm] => 2-Acyl-sn-glycero-3-phosphoglycerol (n-C18:1) [cytosol]

16. 3OXOADPt LPAREN pp RPAREN (3OXOADPt_pp)
   H+ [periplasm] + 3-Oxoadipate [periplasm] <=> H+ [cytosol] + 3-Oxoadipate [cytosol]
   Genes: WP_005139531.1

17. 4 hydroxyphenylacetate transport in via proton symport periplasm (4HOXPACt2pp)
   H+ [periplasm] + 4-Hydroxyphenylacetate [periplasm] => H+ [cytosol] + 4-Hydroxyphenylacetate [cytosol]
   Genes: WP_005142996.1 or WP_005145385.1 or WP_005148860.1 or WP_036423446.1

18. Acetate reversible transport via proton symport (periplasm) (ACt2rpp)
   Acetate [periplasm] + H+ [periplasm] <=> Acetate [cytosol] + H+ [cytosol]
   Genes: WP_005147094.1

19. Na+/Acetate symport (periplasm) (ACt4pp)
   Acetate [periplasm] + Sodium [periplasm] <=> Acetate [cytosol] + Sodium [cytosol]
   Genes: WP_005147094.1 or WP_005147097.1

20. 2-oxoglutarate reversible transport via symport (periplasm) (AKGt2rpp)
   2-Oxoglutarate [periplasm] + H+ [periplasm] <=> 2-Oxoglutarate [cytosol] + H+ [cytosol]
   Genes: WP_005139531.1

21. Allantoin transport in via proton symport (periplasm) (ALLTNt2rpp)
   Allantoin [periplasm] + H+ [periplasm] <=> Allantoin [cytosol] + H+ [cytosol]
   Genes: WP_005138739.1

22. Butanesulfonate transport via ABC system (periplasm) (BUTSO3abcpp)
   ATP [cytosol] + H2O [cytosol] + Butanesulfonate [periplasm] => ADP [cytosol] + Butanesulfonate [cytosol] + H+ [cytosol] + Phosphate [cytosol]
   Genes: WP_005144344.1 and WP_005148487.1 and WP_085976127.1

23. Butyrate transport via proton symport, reversible (periplasm) (BUTt2rpp)
   Butyrate (n-C4:0) [periplasm] + H+ [periplasm] <=> Butyrate (n-C4:0) [cytosol] + H+ [cytosol]
   Genes: WP_005147094.1

24. Butyrate transport via sodium symport (periplasm) (BUTt4pp)
   Butyrate (n-C4:0) [periplasm] + Sodium [periplasm] => Butyrate (n-C4:0) [cytosol] + Sodium [cytosol]
   Genes: WP_005147094.1

25. Calcium transport via ABC system (periplasm) (CA2abcpp), EC 3.6.3.8
   ATP [cytosol] + H2O [cytosol] + Calcium [periplasm] => ADP [cytosol] + Calcium [cytosol] + H+ [cytosol] + Phosphate [cytosol]
   Genes: WP_005139584.1 or WP_005143244.1

26. D-carnitine outward transport (H+ antiport) (CRNDt2rpp)
   D-Carnitine [periplasm] + H+ [periplasm] <=> D-Carnitine [cytosol] + H+ [cytosol]
   Genes: WP_005148356.1

27. L-carnitine outward transport (H+ antiport) (CRNt2rpp)
   L-Carnitine [periplasm] + H+ [periplasm] <=> L-Carnitine [cytosol] + H+ [cytosol]
   Genes: WP_005148356.1

28. Crotonobetaine transport via ABC system (periplasm) (CTBTabcpp)
   ATP [cytosol] + H2O [cytosol] + Crotonobetaine [periplasm] => ADP [cytosol] + Crotonobetaine [cytosol] + H+ [cytosol] + Phosphate [cytosol]

29. Cronobetaine outward transport (H+ antiport) (CTBTt2rpp)
   Crotonobetaine [periplasm] + H+ [periplasm] <=> Crotonobetaine [cytosol] + H+ [cytosol]
   Genes: WP_005148356.1

30. Ethanesulfonate transport via ABC system (periplasm) (ETHSO3abcpp)
   ATP [cytosol] + H2O [cytosol] + Ethanesulfonate [periplasm] => ADP [cytosol] + Ethanesulfonate [cytosol] + H+ [cytosol] + Phosphate [cytosol]
   Genes: (WP_005144344.1 and WP_005148487.1 and WP_085976127.1) or (WP_005148488.1 and WP_036422971.1 and WP_036423233.1)

31. Fatty-acid--CoA ligase (butanoate transport via vectoral Co-A coupling) (FACOAL40t2pp)
   ATP [cytosol] + CoA [cytosol] + Butyrate (n-C4:0) [periplasm] + H+ [periplasm] => AMP [cytosol] + Butanoyl-CoA [cytosol] + H+ [cytosol] + Diphosphate [cytosol]
   Genes: WP_085976130.1

32. Iron (II) transport via ABC system (GTP) (periplasm) (FE2Gabcpp)
   GTP [cytosol] + H2O [cytosol] + Fe2+ [periplasm] => Fe2+ [cytosol] + GDP [cytosol] + H+ [cytosol] + Phosphate [cytosol]
   Genes: WP_005149384.1

33. Iron (III) transport via ABC system (GTP) (periplasm) (FE3Gabcpp)
   GTP [cytosol] + H2O [cytosol] + Fe3+ [periplasm] => Fe3+ [cytosol] + GDP [cytosol] + H+ [cytosol] + Phosphate [cytosol]
   Genes: WP_005149384.1

34. Enterochelin transport2 via ABC system periplasm (FEENTER2tpp)
   ATP [cytosol] + Enterochelin [cytosol] + H2O [cytosol] => ADP [cytosol] + H+ [cytosol] + Phosphate [cytosol] + Enterochelin [periplasm]
   Genes: WP_005146091.1

35. D-gluconate transport via proton symport, reversible (periplasm) (GLCNt2rpp)
   D-Gluconate [periplasm] + H+ [periplasm] <=> D-Gluconate [cytosol] + H+ [cytosol]
   Genes: WP_005144326.1

36. D-glucose transport in via proton symport (periplasm) (GLCt2pp)
   D-Glucose [periplasm] + H+ [periplasm] => D-Glucose [cytosol] + H+ [cytosol]
   Genes: WP_005144421.1

37. Glycine betaine transport via proton symport (periplasm) (GLYBt2pp)
   Glycine betaine [periplasm] + H+ [periplasm] => Glycine betaine [cytosol] + H+ [cytosol]
   Genes: WP_005148356.1

38. Glycolate transport via sodium symport (periplasm) (GLYCLTt4pp)
   Glycolate [periplasm] + Sodium [periplasm] => Glycolate [cytosol] + Sodium [cytosol]
   Genes: WP_005147097.1

39. Glycerol transport via channel (periplasm) (GLYCtpp)
   Glycerol [cytosol] <=> Glycerol [periplasm]
   Genes: WP_005141614.1 (can also be spontaneous)

40. Glutathione export via ABC system (cytoplasm to periplasm) (GTHRDabc2pp)
   ATP [cytosol] + Reduced glutathione [cytosol] + H2O [cytosol] => ADP [cytosol] + H+ [cytosol] + Phosphate [cytosol] + Reduced glutathione [periplasm]
   Genes: WP_036423945.1

41. H2O transport via diffusion (periplasm) (H2Otpp)
   H2O [periplasm] <=> H2O [cytosol]
   Genes: WP_005142441.1 or WP_085976036.1 (can also be spontaneous)

42. 3-hydroxycinnamic acid transport via proton symport, reversible (periplasm) (HCINNMt2rpp)
   3-hydroxycinnamic acid [periplasm] + H+ [periplasm] <=> 3-hydroxycinnamic acid [cytosol] + H+ [cytosol]
   Genes: WP_005146703.1

43. Hexanoate transport via proton symport, reversible (periplasm) (HEXt2rpp)
   H+ [periplasm] + Hexanoate (n-C6:0) [periplasm] <=> H+ [cytosol] + Hexanoate (n-C6:0) [cytosol]

44. L-histidine transport via ABC system (periplasm) (HISabcpp), EC 3.6.3.21
   ATP [cytosol] + H2O [cytosol] + L-Histidine [periplasm] => ADP [cytosol] + H+ [cytosol] + L-Histidine [cytosol] + Phosphate [cytosol]
   Genes: WP_005149012.1 and WP_081479035.1

45. L-histidine reversible transport via proton symport (periplasm) (HISt2rpp)
   H+ [periplasm] + L-Histidine [periplasm] <=> H+ [cytosol] + L-Histidine [cytosol]

46. 3-(3-hydroxyphenyl)propionate transport via proton symport, reversible (periplasm) (HPPPNt2rpp)
   3-(3-hydroxy-phenyl)propionate [periplasm] + H+ [periplasm] <=> 3-(3-hydroxy-phenyl)propionate [cytosol] + H+ [cytosol]
   Genes: WP_005146703.1

47. Isethionate transport via ABC system (periplasm) (ISETACabcpp)
   ATP [cytosol] + H2O [cytosol] + Isethionic acid [periplasm] => ADP [cytosol] + H+ [cytosol] + Isethionic acid [cytosol] + Phosphate [cytosol]
   Genes: (WP_005144344.1 and WP_005148487.1 and WP_085976127.1) or (WP_005148488.1 and WP_036422971.1 and WP_036423233.1)

48. Lactose transport via proton aniport (periplasm) (LCTSt3ipp)
   Lactose [cytosol] + H+ [periplasm] => H+ [cytosol] + Lactose [periplasm]
   Genes: WP_005148872.1

49. Manganese (Mn+2) transport in via proton symport (periplasm) (MNt2pp)
   H+ [periplasm] + Mn2+ [periplasm] => H+ [cytosol] + Mn2+ [cytosol]
   Genes: WP_005139664.1

50. Methanesulfonate transport via ABC system (periplasm) (MSO3abcpp)
   ATP [cytosol] + H2O [cytosol] + Methanesulfonate [periplasm] => ADP [cytosol] + H+ [cytosol] + Methanesulfonate [cytosol] + Phosphate [cytosol]
   Genes: (WP_005144344.1 and WP_005148487.1 and WP_085976127.1) or (WP_005148488.1 and WP_036422971.1 and WP_036423233.1)

51. Phosphatidate transport via ABC system (n-C12:0, periplasm) (PA120abcpp)
   ATP [cytosol] + H2O [cytosol] + 1,2-didodecanoyl-sn-glycerol 3-phosphate [cytosol] => ADP [cytosol] + H+ [cytosol] + Phosphate [cytosol] + 1,2-didodecanoyl-sn-glycerol 3-phosphate [periplasm]
   Genes: WP_036423945.1

52. Phosphatidate transport via ABC system (n-C14:0, periplasm) (PA140abcpp)
   ATP [cytosol] + H2O [cytosol] + 1,2-ditetradecanoyl-sn-glycerol 3-phosphate [cytosol] => ADP [cytosol] + H+ [cytosol] + Phosphate [cytosol] + 1,2-ditetradecanoyl-sn-glycerol 3-phosphate [periplasm]
   Genes: WP_036423945.1

53. Phosphatidate transport via ABC system (n-C14:1, periplasm) (PA141abcpp)
   ATP [cytosol] + H2O [cytosol] + 1,2-ditetradec-7-enoyl-sn-glycerol 3-phosphate [cytosol] => ADP [cytosol] + H+ [cytosol] + Phosphate [cytosol] + 1,2-ditetradec-7-enoyl-sn-glycerol 3-phosphate [periplasm]
   Genes: WP_036423945.1

54. Phosphatidate transport via ABC system (n-C16:1, periplasm) (PA161abcpp)
   ATP [cytosol] + H2O [cytosol] + 1,2-dihexadec-9-enoyl-sn-glycerol 3-phosphate [cytosol] => ADP [cytosol] + H+ [cytosol] + Phosphate [cytosol] + 1,2-dihexadec-9-enoyl-sn-glycerol 3-phosphate [periplasm]
   Genes: WP_036423945.1

55. Phosphatidate transport via ABC system (n-C18:1, periplasm) (PA181abcpp)
   ATP [cytosol] + H2O [cytosol] + 1,2-dioctadec-11-enoyl-sn-glycerol 3-phosphate [cytosol] => ADP [cytosol] + H+ [cytosol] + Phosphate [cytosol] + 1,2-dioctadec-11-enoyl-sn-glycerol 3-phosphate [periplasm]
   Genes: WP_036423945.1

56. Phenylacetic acid transport via sodium symport MSF (PACt3)
   Sodium [periplasm] + Phenylacetic acid [periplasm] <=> Sodium [cytosol] + Phenylacetic acid [cytosol]

57. Phosphatidylethanolamine transport via ABC system (n-C12:0, periplasm) (PE120abcpp)
   ATP [cytosol] + H2O [cytosol] + Phosphatidylethanolamine (didodecanoyl, n-C12:0) [cytosol] => ADP [cytosol] + H+ [cytosol] + Phosphate [cytosol] + Phosphatidylethanolamine (didodecanoyl, n-C12:0) [periplasm]
   Genes: WP_036423945.1

58. Phosphatidylethanolamine transport via ABC system (n-C14:0, periplasm) (PE140abcpp)
   ATP [cytosol] + H2O [cytosol] + Phosphatidylethanolamine (ditetradecanoyl, n-C14:0) [cytosol] => ADP [cytosol] + H+ [cytosol] + Phosphate [cytosol] + Phosphatidylethanolamine (ditetradecanoyl, n-C14:0) [periplasm]
   Genes: WP_036423945.1

59. Phosphatidylethanolamine transport via ABC system (n-C14:1, periplasm) (PE141abcpp)
   ATP [cytosol] + H2O [cytosol] + Phosphatidylethanolamine (ditetradec-7-enoyl, n-C14:1) [cytosol] => ADP [cytosol] + H+ [cytosol] + Phosphate [cytosol] + Phosphatidylethanolamine (ditetradec-7-enoyl, n-C14:1) [periplasm]
   Genes: WP_036423945.1

60. Phosphatidylethanolamine transport via ABC system (n-C16:0, periplasm) (PE160abcpp)
   ATP [cytosol] + H2O [cytosol] + Phosphatidylethanolamine (dihexadecanoyl, n-C16:0) [cytosol] => ADP [cytosol] + H+ [cytosol] + Phosphate [cytosol] + Phosphatidylethanolamine (dihexadecanoyl, n-C16:0) [periplasm]
   Genes: WP_036423945.1

61. Phosphatidylethanolamine transport via ABC system (n-C16:1, periplasm) (PE161abcpp)
   ATP [cytosol] + H2O [cytosol] + Phosphatidylethanolamine (dihexadec-9enoyl, n-C16:1) [cytosol] => ADP [cytosol] + H+ [cytosol] + Phosphate [cytosol] + Phosphatidylethanolamine (dihexadec-9enoyl, n-C16:1) [periplasm]
   Genes: WP_036423945.1

62. Phosphatidylethanolamine transport via ABC system (n-C18:0, periplasm) (PE180abcpp)
   ATP [cytosol] + H2O [cytosol] + Phosphatidylethanolamine (dioctadecanoyl, n-C18:0) [cytosol] => ADP [cytosol] + H+ [cytosol] + Phosphate [cytosol] + Phosphatidylethanolamine (dioctadecanoyl, n-C18:0) [periplasm]
   Genes: WP_036423945.1

63. Phosphatidylethanolamine transport via ABC system (n-C18:1, periplasm) (PE181abcpp)
   ATP [cytosol] + H2O [cytosol] + Phosphatidylethanolamine (dioctadec-11-enoyl, n-C18:1) [cytosol] => ADP [cytosol] + H+ [cytosol] + Phosphate [cytosol] + Phosphatidylethanolamine (dioctadec-11-enoyl, n-C18:1) [periplasm]
   Genes: WP_036423945.1

64. Phosphatidylglycerol transport via ABC system (n-C12:0, periplasm) (PG120abcpp)
   ATP [cytosol] + H2O [cytosol] + Phosphatidylglycerol (didodecanoyl, n-C12:0) [cytosol] => ADP [cytosol] + H+ [cytosol] + Phosphate [cytosol] + Phosphatidylglycerol (didodecanoyl, n-C12:0) [periplasm]
   Genes: WP_036423945.1

65. Phosphatidylglycerol transport via ABC system (n-C14:0, periplasm) (PG140abcpp)
   ATP [cytosol] + H2O [cytosol] + Phosphatidylglycerol (ditetradecanoyl, n-C14:0) [cytosol] => ADP [cytosol] + H+ [cytosol] + Phosphate [cytosol] + Phosphatidylglycerol (ditetradecanoyl, n-C14:0) [periplasm]
   Genes: WP_036423945.1

66. Phosphatidylglycerol transport via ABC system (n-C14:1, periplasm) (PG141abcpp)
   ATP [cytosol] + H2O [cytosol] + Phosphatidylglycerol (ditetradec-7-enoyl, n-C14:1) [cytosol] => ADP [cytosol] + H+ [cytosol] + Phosphate [cytosol] + Phosphatidylglycerol (ditetradec-7-enoyl, n-C14:1) [periplasm]
   Genes: WP_036423945.1

67. Phosphatidylglycerol transport via ABC system (n-C16:1, periplasm) (PG161abcpp)
   ATP [cytosol] + H2O [cytosol] + Phosphatidylglycerol (dihexadec-9-enoyl, n-C16:1) [cytosol] => ADP [cytosol] + H+ [cytosol] + Phosphate [cytosol] + Phosphatidylglycerol (dihexadec-9-enoyl, n-C16:1) [periplasm]
   Genes: WP_036423945.1

68. Phosphatidylglycerol transport via ABC system (n-C18:0, periplasm) (PG180abcpp)
   ATP [cytosol] + H2O [cytosol] + Phosphatidylglycerol (dioctadecanoyl, n-C18:0) [cytosol] => ADP [cytosol] + H+ [cytosol] + Phosphate [cytosol] + Phosphatidylglycerol (dioctadecanoyl, n-C18:0) [periplasm]
   Genes: WP_036423945.1

69. Phosphatidylglycerol transport via ABC system (n-C18:1, periplasm) (PG181abcpp)
   ATP [cytosol] + H2O [cytosol] + Phosphatidylglycerol (dioctadec-11-enoyl, n-C18:1) [cytosol] => ADP [cytosol] + H+ [cytosol] + Phosphate [cytosol] + Phosphatidylglycerol (dioctadec-11-enoyl, n-C18:1) [periplasm]
   Genes: WP_036423945.1

70. Protoheme transport via ABC system (periplasm) (PHEMEabcpp), EC 3.6.3.41
   ATP [cytosol] + H2O [cytosol] + Protoheme [cytosol] => ADP [cytosol] + H+ [cytosol] + Phosphate [cytosol] + Protoheme [periplasm]

71. H+/Propionate symporter (periplasm) (PPAt2pp)
   H+ [periplasm] + Propionate (n-C3:0) [periplasm] => H+ [cytosol] + Propionate (n-C3:0) [cytosol]
   Genes: WP_005147094.1

72. Na+/Propionate symporter (periplasm) (PPAt4pp)
   Sodium [periplasm] + Propionate (n-C3:0) [periplasm] => Sodium [cytosol] + Propionate (n-C3:0) [cytosol]
   Genes: WP_005147094.1

73. L-proline reversible transport via proton symport (periplasm) (PROt2rpp)
   H+ [periplasm] + L-Proline [periplasm] <=> H+ [cytosol] + L-Proline [cytosol]
   Genes: WP_005148356.1

74. Putrescine transport via ABC system (periplasm) (PTRCabcpp), EC 3.6.3.31
   ATP [cytosol] + H2O [cytosol] + Putrescine [periplasm] => ADP [cytosol] + H+ [cytosol] + Phosphate [cytosol] + Putrescine [cytosol]
   Genes: WP_005144290.1 or (WP_005144290.1 and WP_005144292.1 and WP_005144294.1 and WP_005144295.1)

75. Pyruvate reversible transport via proton symport (periplasm) (PYRt2rpp)
   H+ [periplasm] + Pyruvate [periplasm] <=> H+ [cytosol] + Pyruvate [cytosol]
   Genes: WP_005147094.1

76. Pyruvate transport via sodium symport (PYRt4pp)
   Sodium [periplasm] + Pyruvate [periplasm] => Sodium [cytosol] + Pyruvate [cytosol]
   Genes: WP_005147094.1

77. Salmochelin S4 transport via ABC system periplasm (SALCHS4abcpp)
   ATP [cytosol] + H2O [cytosol] + Salmochelin-S4 [cytosol] => ADP [cytosol] + H+ [cytosol] + Phosphate [cytosol] + Salmochelin-S4 [periplasm]
   Genes: WP_005146091.1

78. Sulfoacetate transport via ABC system (periplasm) (SULFACabcpp)
   ATP [cytosol] + H2O [cytosol] + Sulfoacetate [periplasm] => ADP [cytosol] + H+ [cytosol] + Phosphate [cytosol] + Sulfoacetate [cytosol]
   Genes: WP_005144344.1 and WP_005148487.1 and WP_085976127.1

79. Taurine transport via ABC system (periplasm) (TAURabcpp), EC 3.6.3.36
   ATP [cytosol] + H2O [cytosol] + Taurine [periplasm] => ADP [cytosol] + H+ [cytosol] + Phosphate [cytosol] + Taurine [cytosol]
   Genes: WP_005148488.1 and WP_036422971.1 and WP_036423233.1

80. L-threonine efflux transport via proton antiport (periplasm) (THRt2pp)
   L-Threonine [cytosol] + H+ [periplasm] => H+ [cytosol] + L-Threonine [periplasm]
   Genes: WP_036422954.1

81. Uracil transport in via proton symport (periplasm) (URAt2pp)
   H+ [periplasm] + Uracil [periplasm] => H+ [cytosol] + Uracil [cytosol]
   Genes: WP_036422486.1

82. Urea transport via facilitate diffusion (periplasm) (UREAtpp)
   Urea [periplasm] <=> Urea [cytosol]
   Genes: WP_005141614.1 or WP_005143267.1

83. Vanillateproton symport transport (VANKpp)
   H+ [periplasm] + Vanillate [periplasm] <=> H+ [cytosol] + Vanillate [cytosol]

84. L-arabinose transport via proton symport (periplasm) (ARBt2rpp)
   L-Arabinose [periplasm] + H+ [periplasm] <=> L-Arabinose [cytosol] + H+ [cytosol]
   Genes: WP_005144781.1

85. L-arabinose transport via proton antiport (periplasm) (ARBt3ipp)
   L-Arabinose [cytosol] + H+ [periplasm] => H+ [cytosol] + L-Arabinose [periplasm]
   Genes: WP_005148872.1

86. L-arginine transport via ABC system (periplasm) (ARGabcpp), EC 3.6.3.21
   ATP [cytosol] + H2O [cytosol] + L-Arginine [periplasm] => ADP [cytosol] + L-Arginine [cytosol] + H+ [cytosol] + Phosphate [cytosol]
   Genes: WP_005149012.1 and WP_081479035.1

87. Arginine/ornithine antiporter (periplasm) (ARGORNt7pp)
   Ornithine [cytosol] + L-Arginine [periplasm] <=> L-Arginine [cytosol] + Ornithine [periplasm]
   Genes: WP_005143833.1

88. L-arginine transport out via proton antiport (cytoplasm to periplasm) (ARGt3pp)
   L-Arginine [cytosol] + H+ [periplasm] => H+ [cytosol] + L-Arginine [periplasm]
   Genes: WP_005142731.1

89. D-arabinose transport via proton symport (periplasm) (DARBt2rpp)
   H+ [periplasm] + D Arabinose [periplasm] => H+ [cytosol] + D Arabinose [cytosol]
   Genes: WP_005144781.1

90. D-arabinose transport via proton antiport (periplasm) (DARBt3ipp)
   H+ [periplasm] + D Arabinose [cytosol] => H+ [cytosol] + D Arabinose [periplasm]
   Genes: WP_005148872.1

91. L-lysine transport via ABC system (periplasm) (LYSabcpp), EC 3.6.3.21
   ATP [cytosol] + H2O [cytosol] + L-Lysine [periplasm] => ADP [cytosol] + H+ [cytosol] + L-Lysine [cytosol] + Phosphate [cytosol]
   Genes: WP_005149012.1 and WP_081479035.1

92. L-lysine transport out via proton antiport (cytoplasm to periplasm) (LYSt3pp)
   L-Lysine [cytosol] + H+ [periplasm] => H+ [cytosol] + L-Lysine [periplasm]
   Genes: WP_005142731.1

93. Melibiose transport in via symport (periplasm) (MELIBt2pp)
   H+ [periplasm] + Melibiose [periplasm] => H+ [cytosol] + Melibiose [cytosol]

94. Melibiose transport in via antiport (periplasm) (MELIBt3ipp)
   Melibiose [cytosol] + H+ [periplasm] => H+ [cytosol] + Melibiose [periplasm]
   Genes: WP_005148872.1

95. Spermidine transport via ABC system (periplasm) (SPMDabcpp), EC 3.6.3.31
   ATP [cytosol] + H2O [cytosol] + Spermidine [periplasm] => ADP [cytosol] + H+ [cytosol] + Phosphate [cytosol] + Spermidine [cytosol]
   Genes: WP_005144290.1 and WP_005144292.1 and WP_005144294.1 and WP_005144295.1

96. Spermidine transport out via proton antiport (periplasm) (SPMDt3pp)
   Spermidine [cytosol] + H+ [periplasm] => H+ [cytosol] + Spermidine [periplasm]

Genes: WP_005139531.1, WP_005142996.1, WP_005145385.1, WP_005148860.1, WP_036423446.1, WP_005147094.1, WP_005147097.1, WP_005138739.1, WP_005144781.1, WP_005148872.1, WP_005149012.1, WP_081479035.1, WP_005143833.1, WP_005142731.1, WP_005144344.1, WP_005148487.1, WP_085976127.1, WP_005139584.1, WP_005143244.1, WP_005148356.1, WP_005148488.1, WP_036422971.1, WP_036423233.1, WP_085976130.1, WP_005149384.1, WP_005146091.1, WP_005144326.1, WP_005144421.1, WP_005141614.1, WP_036423945.1, WP_005142441.1, WP_085976036.1, WP_005146703.1, WP_005139664.1, WP_005144290.1, WP_005144292.1, WP_005144294.1, WP_005144295.1, WP_036422954.1, WP_036422486.1, WP_005143267.1